Path2Models BMID000000140861: Arginine and proline metabolism
Organism: Synechocystis sp. PCC 6803 substr. GT-I
47 reactions and 66 genes.
The model assigns no subsystems; reactions are grouped by the KEGG pathway of their KEGG reaction, so a group may be only a fragment of its pathway. Arrows are two-way because the pipeline did not curate directions.

- L-argininium(1+) + fumarate(2-) ⇌ (N(omega)-L-arginino)succinate(1-) in the intracellular. 2-(Nomega-L-arginino)succinate arginine-lyase (fumarate-forming) (EC 4.3.2.1), encoded by SYNGTI_0709 or MetaCyc_GJOT_717_MONOMER.
- H(+) + diphosphate(3-) + AMP + (N(omega)-L-arginino)succinate(1-) ⇌ L-citrulline zwitterion + ATP + L-aspartate(1-) in the intracellular. L-Citrulline:L-aspartate ligase (AMP-forming) (EC 6.3.4.5), encoded by SYNGTI_3134 or MetaCyc_GJOT_3192_MONOMER.
- H(+) + L-citrulline zwitterion + phosphate ⇌ L-ornithinium(1+) + carbamoyl phosphate(2-) in the intracellular. Carbamoyl-phosphate:L-ornithine carbamoyltransferase (EC 2.1.3.3), encoded by SYNGTI_2883 or MetaCyc_GJOT_2932_MONOMER.
- L-ornithinium(1+) + N-acetyl-L-glutamate(2-) ⇌ N(2)-acetyl-L-ornithine zwitterion + L-glutamate in the intracellular. N2-Acetyl-L-ornithine:L-glutamate N-acetyltransferase (EC 2.3.1.35), encoded by SYNGTI_1633 or MetaCyc_GJOT_1653_MONOMER.
- H2O + N(2)-acetyl-L-ornithine zwitterion ⇌ L-ornithinium(1+) + acetate in the intracellular. N2-Acetyl-L-ornithine amidohydrolase (EC 3.5.1.14, 3.5.1.16), encoded by SYNGTI_1633 or MetaCyc_GJOT_798_MONOMER.
- H2O + L-argininium(1+) ⇌ L-ornithinium(1+) + urea in the intracellular. L-Arginine amidinohydrolase (EC 3.5.3.1), encoded by MetaCyc_GJOT_133_MONOMER.
- L-ornithinium(1+) + 2-oxoglutarate ⇌ L-glutamic 5-semialdehyde zwitterion + L-glutamate in the intracellular. L-Ornithine:2-oxo-acid aminotransferase (EC 2.6.1.13), encoded by MetaCyc_GJOT_591_MONOMER.
- H2O + L-glutamic 5-semialdehyde zwitterion + NAD(+) ⇌ 2 H(+) + NADH(2-) + L-glutamate in the intracellular. L-Glutamate 5-semialdehyde:NAD+ oxidoreductase (EC 1.5.1.12), encoded by SYNGTI_1794.
- H2O + NADP(+) + L-glutamate ⇌ H(+) + NH4(+) + 2-oxoglutarate + NADPH in the intracellular. L-Glutamate:NADP+ oxidoreductase (deaminating) (EC 1.4.1.13, 1.4.1.2, 1.4.1.3, 1.4.1.4), encoded by SYNGTI_2792 or SYNGTI_0201 or SYNGTI_2296 or MetaCyc_GJOT_448_MONOMER or MetaCyc_GJOT_2839_MONOMER.
- 2-oxoglutarate + 4-hydroxy-L-glutamate(1-) ⇌ L-glutamate + D-4-hydroxy-2-oxoglutarate in the intracellular. L-erythro-4-hydroxyglutamate:2-oxoglutarate aminotransferase (EC 2.6.1.1, 2.6.1.23), encoded by SYNGTI_2296.
- pyruvate + glyoxylate ⇌ D-4-hydroxy-2-oxoglutarate in the intracellular. D-4-Hydroxy-2-oxoglutarate glyoxylate-lyase (EC 4.1.1.3, 4.1.2.14, 4.1.3.16), encoded by SYNGTI_2669.
- 4-hydroxy-L-glutamate(1-) + oxaloacetate ⇌ D-4-hydroxy-2-oxoglutarate + D-aspartate(1-) in the intracellular. D-Aspartate:2-oxoglutarate aminotransferase (EC 2.6.1.21), encoded by SYNGTI_2296.
- H(+) + L-glutamine zwitterion + ADP + phosphate ⇌ NH4(+) + ATP + L-glutamate in the intracellular. L-Glutamate:ammonia ligase (ADP-forming) (EC 6.3.1.2), encoded by SYNGTI_0479 or SYNGTI_1938 or SYNGTI_1391 or MetaCyc_GJOT_485_MONOMER or MetaCyc_GJOT_1965_MONOMER.
- H2O + L-glutamine zwitterion ⇌ NH4(+) + L-glutamate in the intracellular. L-Glutamine amidohydrolase (EC 1.4.1.13, 1.4.7.1, 3.5.1.2, 3.5.1.38, 4.3.3.6, 6.3.5.4, 6.3.5.5), encoded by SYNGTI_1391 or SYNGTI_0479 or SYNGTI_1938 or MetaCyc_GJOT_448_MONOMER or MetaCyc_GJOT_3043_MONOMER or MetaCyc_GJOT_339_MONOMER or MetaCyc_GJOT_1407_MONOMER or MetaCyc_GJOT_2482_MONOMER or MetaCyc_GJOT_3045_MONOMER.
- 2 H2O + (S)-1-pyrroline-5-carboxylate + NAD(+) ⇌ H(+) + NADH(2-) + L-glutamate in the intracellular. (S)-1-pyrroline-5-carboxylate:NAD+ oxidoreductase (EC 1.5.1.-, 1.5.1.12), encoded by SYNGTI_1794.
- 2 H2O + (S)-1-pyrroline-5-carboxylate + NADP(+) ⇌ H(+) + NADPH + L-glutamate in the intracellular. (S)-1-pyrroline-5-carboxylate:NADP+ oxidoreductase (EC 1.5.1.12), encoded by SYNGTI_1794 or MetaCyc_GJOT_1817_MONOMER.
- H(+) + CoA + N-acetyl-L-glutamate(2-) ⇌ acetyl-CoA(4-) + L-glutamate in the intracellular. acetyl-CoA:L-glutamate N-acetyltransferase (EC 2.1.4.1, 2.3.1.1), encoded by SYNGTI_1633 or MetaCyc_GJOT_1653_MONOMER.
- ATP + L-glutamate ⇌ L-gamma-glutamyl phosphate(2-) + ADP in the intracellular. ATP:L-glutamate 5-phosphotransferase (EC 2.7.2.11), encoded by SYNGTI_0521 or MetaCyc_GJOT_527_MONOMER.
- H(+) + L-gamma-glutamyl phosphate(2-) + NADPH ⇌ L-glutamic 5-semialdehyde zwitterion + NADP(+) + phosphate in the intracellular. L-glutamate-5-semialdehyde:NADP+ 5-oxidoreductase (phosphorylating) (EC 1.2.1.41), encoded by SYNGTI_2342 or SYNGTI_2435 or MetaCyc_GJOT_2384_MONOMER or MetaCyc_GJOT_2478_MONOMER.
- H(+) + H2O + (S)-1-pyrroline-5-carboxylate ⇌ L-glutamic 5-semialdehyde zwitterion in the intracellular. R03314, no gene assigned.
- H(+) + N-acetyl-L-gamma-glutamyl phosphate(3-) + NADPH ⇌ 2-acetamido-5-oxopentanoate + NADP(+) + phosphate in the intracellular. N-acetyl-L-glutamate-5-semialdehyde:NADP+ 5-oxidoreductase (phosphrylating) (EC 1.2.1.38), encoded by SYNGTI_2594 or MetaCyc_GJOT_2640_MONOMER.
- 2-oxoglutarate + N(2)-acetyl-L-ornithine zwitterion ⇌ 2-acetamido-5-oxopentanoate + L-glutamate in the intracellular. N2-Acetyl-L-ornithine:2-oxoglutarate aminotransferase (EC 2.6.1.11), encoded by MetaCyc_GJOT_591_MONOMER.
- H2O + NAD(+) + L-glutamate ⇌ H(+) + NADH(2-) + NH4(+) + 2-oxoglutarate in the intracellular. L-glutamate:NAD+ oxidoreductase (deaminating) (EC 1.4.1.2, 1.4.1.3, 1.4.1.4), encoded by SYNGTI_2792 or SYNGTI_0201 or SYNGTI_2296 or MetaCyc_GJOT_2839_MONOMER.
- H(+) + H(+) + NADH(2-) + (S)-1-pyrroline-5-carboxylate ⇌ L-proline + NAD(+) in the intracellular. L-Proline:NAD+ 5-oxidoreductase (EC 1.5.1.2, 1.5.99.8), encoded by SYNGTI_2974 or SYNGTI_1794.
- H(+) + H(+) + NADH(2-) + 1-pyrroline-3-hydroxy-5-carboxylate ⇌ NAD(+) + trans-4-hydroxy-L-proline zwitterion in the intracellular. trans-4-Hydroxy-L-proline:NAD+ 5-oxidoreductase (EC 1.5.1.12, 1.5.1.2), encoded by SYNGTI_2974.
- H(+) + H(+) + NADPH + 1-pyrroline-3-hydroxy-5-carboxylate ⇌ NADP(+) + trans-4-hydroxy-L-proline zwitterion in the intracellular. trans-4-Hydroxy-L-proline:NADP+ 5-oxidoreductase (EC 1.5.1.12, 1.5.1.2), encoded by SYNGTI_2974.
- H(+) + FADH2 + 1-pyrroline-3-hydroxy-5-carboxylate ⇌ trans-4-hydroxy-L-proline zwitterion + FAD in the intracellular. trans-4-Hydroxy-L-proline:(acceptor) oxidoreductase (EC 1.5.-.-, 1.5.1.12, 1.5.99.8), encoded by SYNGTI_2974.
- 2 H(+) + (S)-1-pyrroline-5-carboxylate + NADPH ⇌ L-proline + NADP(+) in the intracellular. L-Proline:NADP+ 5-oxidoreductase (EC 1.5.1.2), encoded by SYNGTI_2974 or SYNGTI_1794 or MetaCyc_GJOT_3029_MONOMER.
- 2 H2O + NADP(+) + 1-pyrroline-3-hydroxy-5-carboxylate ⇌ H(+) + 4-hydroxy-L-glutamate(1-) + NADPH in the intracellular. L-1-Pyrroline-3-hydroxy-5-carboxylate:NADP+ oxidoreductase (EC 1.5.1.12), encoded by SYNGTI_1794.
- 2 H2O + NAD(+) + 1-pyrroline-3-hydroxy-5-carboxylate ⇌ H(+) + NADH(2-) + 4-hydroxy-L-glutamate(1-) in the intracellular. L-1-Pyrroline-3-hydroxy-5-carboxylate:NAD+ oxidoreductase (EC 1.5.1.-, 1.5.1.12), encoded by SYNGTI_1794 or MetaCyc_GJOT_1817_MONOMER.
- H2O + L-4-hydroxyglutamate semialdehyde + NAD(+) ⇌ 2 H(+) + NADH(2-) + 4-hydroxy-L-glutamate(1-) in the intracellular. L-erythro-4-Hydroxyglutamate:NAD+ oxidoreductase (EC 1.5.1.12, 1.5.99.8), encoded by SYNGTI_1794.
- 2 H(+) + NADH(2-) + 4-acetamidobutanoate ⇌ 4-acetamidobutanal + H2O + NAD(+) in the intracellular. N4-Acetylaminobutanal:NAD+ oxidoreductase (EC 1.2.1.3), encoded by MetaCyc_GJOT_2647_MONOMER.
- H(+) + NH4(+) + 4-acetamidobutanal + hydrogen peroxide ⇌ H(+) + N-acetylputrescinium + H2O + dioxygen in the intracellular. N-Acetylputrescine:oxygen oxidoreductase(deaminating)(flavin-containing) (EC 1.4.3.4), encoded by SYNGTI_2176.
- 2 H(+) + NADH(2-) + N-(3-carboxylatopropanoyl)-L-glutamate(3-) ⇌ N-succinyl-L-glutamic 5-semialdehyde(2-) + H2O + NAD(+) in the intracellular. N-succinyl-L-glutamate 5-semialdehyde:NAD+ oxidoreductase (EC 1.2.1.71), encoded by MetaCyc_GJOT_2647_MONOMER.
- H(+) + AH2 + (S)-1-pyrroline-5-carboxylate ⇌ L-proline + an oxidized electron acceptor in the intracellular. L-proline:(acceptor) oxidoreductase (EC 1.5.99.8), encoded by SYNGTI_1794 or SYNGTI_2974.
- 2 H(+) + urea + H2O ⇌ CO(2) + 2 NH4(+) in the intracellular. Urea amidohydrolase (EC 3.5.1.5), encoded by SYNGTI_0507 or SYNGTI_1274 or SYNGTI_1911 or MetaCyc_GJOT_513_MONOMER or MetaCyc_GJOT_1289_MONOMER or MetaCyc_GJOT_1938_MONOMER.
- 2 H(+) + carbamoyl phosphate(2-) + ADP ⇌ CO(2) + NH4(+) + ATP in the intracellular. ATP:carbamate phosphotransferase (EC 2.7.2.2), encoded by SYNGTI_3146 or MetaCyc_GJOT_3204_MONOMER.
- H(+) + L-argininium(1+) ⇌ CO(2) + agmatinium(2+) in the intracellular. L-arginine carboxy-lyase (agmatine-forming) (EC 4.1.1.19), encoded by SYNGTI_0009 or SYNGTI_2978 or MetaCyc_GJOT_8_MONOMER or MetaCyc_GJOT_3033_MONOMER.
- H2O + agmatinium(2+) ⇌ urea + putrescine in the intracellular. Agmatine amidinohydrolase (EC 3.5.3.11), encoded by SYNGTI_0134 or SYNGTI_0723 or MetaCyc_GJOT_731_MONOMER.
- H2O + creatine zwitterion ⇌ urea + sarcosine in the intracellular. Creatine amidinohydrolase (EC 3.5.3.3), no gene assigned.
- H(+) + carboxyspermidine ⇌ spermidine(3+) + CO(2) in the intracellular. carboxyspermidine carboxy-lyase (spermidine-forming) (EC 4.1.1.-, 4.1.1.96), encoded by SYNGTI_1028.
- H(+) + carboxynorspermidine ⇌ CO(2) + bis(3-azaniumylpropyl)azanium in the intracellular. carboxynorspermidine carboxy-lyase (norspermidine-forming) (EC 4.1.1.-, 4.1.1.96), encoded by SYNGTI_1028 or MetaCyc_GJOT_1040_MONOMER.
- 3 H(+) + carbamoyl phosphate(2-) + 2 ADP + phosphate ⇌ CO(2) + NH4(+) + H2O + 2 ATP in the intracellular. Carbon-dioxide:ammonia ligase (ADP-forming,carbamate-phosphorylating) (EC 6.3.4.16), encoded by SYNGTI_3146.
- H2O + 4-guanidiniumylbutanamide(1+) ⇌ 4-guanidinobutanoic acid zwitterion + NH4(+) in the intracellular. 4-Guanidinobutanamide amidohydrolase (EC 3.5.1.4), encoded by SYNGTI_2561 or MetaCyc_GJOT_2489_MONOMER.
- H(+) + creatinine + H2O ⇌ NH4(+) + N-methylhydantoin in the intracellular. Creatinine iminohydrolase (EC 3.5.4.1, 3.5.4.21), encoded by SYNGTI_0953.
- ATP + N-acetyl-L-glutamate(2-) ⇌ N-acetyl-L-gamma-glutamyl phosphate(3-) + ADP in the intracellular. ATP:N-acetyl-L-glutamate 5-phosphotransferase (EC 2.7.2.8), encoded by SYNGTI_0782 or MetaCyc_GJOT_790_MONOMER.
- creatinine + H2O ⇌ creatine zwitterion in the intracellular. Creatinine amidohydrolase (EC 3.5.2.10), encoded by SYNGTI_2645 or SYNGTI_3153 or MetaCyc_GJOT_3211_MONOMER.

Genes: SYNGTI_0507, SYNGTI_1274, SYNGTI_1911, MetaCyc_GJOT_513_MONOMER, MetaCyc_GJOT_1289_MONOMER, MetaCyc_GJOT_1938_MONOMER, SYNGTI_3146, MetaCyc_GJOT_3204_MONOMER, SYNGTI_3134, MetaCyc_GJOT_3192_MONOMER, SYNGTI_0709, MetaCyc_GJOT_717_MONOMER, SYNGTI_2792, SYNGTI_0201, SYNGTI_2296, MetaCyc_GJOT_448_MONOMER, MetaCyc_GJOT_2839_MONOMER, SYNGTI_0479, SYNGTI_1938, SYNGTI_1391, MetaCyc_GJOT_485_MONOMER, MetaCyc_GJOT_1965_MONOMER, MetaCyc_GJOT_3043_MONOMER, MetaCyc_GJOT_339_MONOMER, MetaCyc_GJOT_1407_MONOMER, MetaCyc_GJOT_2482_MONOMER, MetaCyc_GJOT_3045_MONOMER, SYNGTI_1794, MetaCyc_GJOT_1817_MONOMER, SYNGTI_2883, MetaCyc_GJOT_2932_MONOMER, SYNGTI_1633, MetaCyc_GJOT_1653_MONOMER, SYNGTI_0782, MetaCyc_GJOT_790_MONOMER, SYNGTI_2594, MetaCyc_GJOT_2640_MONOMER, SYNGTI_2974, MetaCyc_GJOT_3029_MONOMER, SYNGTI_2669, SYNGTI_2561, MetaCyc_GJOT_2489_MONOMER, SYNGTI_0009, SYNGTI_2978, MetaCyc_GJOT_8_MONOMER, MetaCyc_GJOT_3033_MONOMER, SYNGTI_0134, SYNGTI_0723, MetaCyc_GJOT_731_MONOMER, SYNGTI_0521, MetaCyc_GJOT_527_MONOMER, SYNGTI_2342, SYNGTI_2435, MetaCyc_GJOT_2384_MONOMER, MetaCyc_GJOT_2478_MONOMER, SYNGTI_2176, SYNGTI_2645, SYNGTI_3153, MetaCyc_GJOT_3211_MONOMER, SYNGTI_0953, SYNGTI_1028, MetaCyc_GJOT_1040_MONOMER, MetaCyc_GJOT_798_MONOMER, MetaCyc_GJOT_2647_MONOMER, MetaCyc_GJOT_133_MONOMER, MetaCyc_GJOT_591_MONOMER